Pyruvate metabolism - Campylobacter jejuni subsp. jejuni 00-2425
KEGG pathway cjei00620
Organism: Campylobacter jejuni subsp. jejuni 00-2425 (Prokaryotes > Bacteria > Campylobacterota > Campylobacter)
Projected from a reference pathway through KEGG orthologs, so not all of it need apply to this organism.
Class: Metabolism > Carbohydrate metabolism

[Phosphate acetyltransferase-acetate kinase pathway, acetyl-CoA => acetate (module M00579, complete in this genome)]
(1) Acetyl-CoA <=> Acetyl phosphate. Acetyl-CoA + Orthophosphate <=> CoA + Acetyl phosphate (R00230, EC 2.3.1.8). Catalysed by phosphate acetyltransferase: N135_00735.
(2) Acetyl phosphate <=> Acetate. ATP + Acetate <=> ADP + Acetyl phosphate (R00315, EC 2.7.2.1). Catalysed by acetate kinase: N135_00736.

[Further reactions]
* Pyruvate <=> Acetyl-CoA. 2 Reduced ferredoxin + Acetyl-CoA + CO2 + 2 H+ <=> 2 Oxidized ferredoxin + Pyruvate + CoA (R01196, EC 1.2.7.1, 1.2.7.11). Catalysed by 2-oxoglutarate/2-oxoacid ferredoxin oxidoreductase subunit alpha: N135_00585; 2-oxoglutarate/2-oxoacid ferredoxin oxidoreductase subunit beta: N135_00586; pyruvate-ferredoxin/flavodoxin oxidoreductase: N135_01566.
* Pyruvate <=> Acetyl-CoA. Pyruvate + CoA + Oxidized flavodoxin <=> Acetyl-CoA + CO2 + Reduced flavodoxin (R10866, EC 1.2.8.1). Catalysed by pyruvate-ferredoxin/flavodoxin oxidoreductase: N135_01566.
* (S)-Malate <=> Pyruvate + CO2. (S)-Malate + NADP+ <=> Pyruvate + CO2 + NADPH + H+ (R00216, EC 1.1.1.40). Catalysed by malate dehydrogenase (oxaloacetate-decarboxylating)(NADP+): N135_01375.
* Oxaloacetate <=> (S)-Malate. (S)-Malate + NAD+ <=> Oxaloacetate + NADH + H+ (R00342, EC 1.1.1.37). Catalysed by malate dehydrogenase: N135_00581.
* Phosphoenolpyruvate => Pyruvate. ATP + Pyruvate <=> ADP + Phosphoenolpyruvate (R00200, EC 2.7.1.40). Catalysed by pyruvate kinase: N135_00436.
* Acetate <=> Acetyl adenylate. ATP + Acetate <=> Diphosphate + Acetyl adenylate (R00316, EC 6.2.1.1). Catalysed by acetyl-CoA synthetase: N135_01624.
* Acetyl adenylate <=> Acetyl-CoA. Acetyl adenylate + CoA <=> AMP + Acetyl-CoA (R00236, EC 6.2.1.1). Catalysed by acetyl-CoA synthetase: N135_01624.
* Pyruvate => Oxaloacetate. ATP + Pyruvate + HCO3- <=> ADP + Orthophosphate + Oxaloacetate (R00344, EC 6.4.1.1). Catalysed by pyruvate carboxylase subunit A: N135_01073; pyruvate carboxylase subunit B: N135_00970.
* Acetyl-CoA => Malonyl-CoA. ATP + Acetyl-CoA + HCO3- <=> ADP + Orthophosphate + Malonyl-CoA (R00742, EC 6.4.1.2). Catalysed by acetyl-CoA carboxylase, biotin carboxylase subunit: N135_01378; acetyl-CoA carboxylase carboxyl transferase subunit alpha: N135_00491; acetyl-CoA carboxylase carboxyl transferase subunit beta: N135_00127; acetyl-CoA carboxylase biotin carboxyl carrier protein: N135_01379.
* Acetyl-CoA => alpha-Isopropylmalate. alpha-Isopropylmalate + CoA <=> Acetyl-CoA + 3-Methyl-2-oxobutanoic acid + H2O (R01213, EC 2.3.3.13). Catalysed by 2-isopropylmalate synthase: N135_00593, N135_01812.
* (R)-Lactate => Pyruvate. (R)-Lactate + Acceptor <=> Pyruvate + Reduced acceptor (R00297, EC 1.1.99.6). Catalysed by D-lactate dehydrogenase: N135_01668.
* Oxaloacetate <=> Phosphoenolpyruvate. ATP + Oxaloacetate <=> ADP + Phosphoenolpyruvate + CO2 (R00341, EC 4.1.1.49). Catalysed by phosphoenolpyruvate carboxykinase (ATP): N135_00969.
* Phosphoenolpyruvate => Pyruvate. Nucleoside triphosphate + Pyruvate <=> NDP + Phosphoenolpyruvate (R02320, EC 2.7.1.40). Catalysed by pyruvate kinase: N135_00436.
* (S)-Malate <=> Fumarate. (S)-Malate <=> Fumarate + H2O (R01082, EC 4.2.1.2). Catalysed by fumarate hydratase, class II: fumC (N135_01452).
* Fumarate => Succinate. Quinone + Succinate <=> Hydroquinone + Fumarate (R02164, EC 1.3.5.1). Catalysed by succinate dehydrogenase flavoprotein subunit: N135_00453; succinate dehydrogenase iron-sulfur subunit: frdB (N135_00454); succinate dehydrogenase subunit C: N135_00452.
* (S)-Malate <=> Oxaloacetate. (S)-Malate + FAD <=> Oxaloacetate + FADH2 (R01257, EC 1.1.5.4). Catalysed by malate dehydrogenase (quinone): N135_00437.
* (S)-Lactate <=> Pyruvate. (S)-Lactate + NAD+ <=> Pyruvate + NADH + H+ (R00703, EC 1.1.1.27). Catalysed by L-lactate dehydrogenase: N135_01201.
* Ethanol <=> Acetaldehyde. Ethanol + NADP+ <=> Acetaldehyde + NADPH + H+ (R00746, EC 1.1.1.2). Catalysed by alcohol dehydrogenase (NADP+): N135_01635.
* (R)-S-Lactoylglutathione => (R)-Lactate. (R)-S-Lactoylglutathione + H2O <=> Glutathione + (R)-Lactate (R01736, EC 3.1.2.6). Catalysed by hydroxyacylglutathione hydrolase: N135_00854.
* Methylglyoxal => Pyruvate. Methylglyoxal + NAD+ + H2O <=> Pyruvate + NADH + H+ (R00203, EC 1.2.1.22). Catalysed by lactaldehyde dehydrogenase / glycolaldehyde dehydrogenase: N135_00541.
* (S)-Lactaldehyde => (S)-Lactate. (S)-Lactaldehyde + NAD+ + H2O <=> (S)-Lactate + NADH + H+ (R01446, EC 1.2.1.22). Catalysed by lactaldehyde dehydrogenase / glycolaldehyde dehydrogenase: N135_00541.

[Compounds on the reference map, across all species]
Pyruvate; Acetyl-CoA; Acetate; Oxaloacetate; Succinate; Formate; Thiamin diphosphate; Phosphoenolpyruvate; Malonyl-CoA; Acetaldehyde; Fumarate; (S)-Malate; (S)-Lactate; Acetyl phosphate; (R)-Lactate; Acetoacetyl-CoA; (S)-Lactaldehyde; Ethanol; Methylglyoxal; (R)-Lactaldehyde; (R)-2-Hydroxybutane-1,2,4-tricarboxylate; (R)-2-Ethylmalate; alpha-Isopropylmalate; Acetylenedicarboxylate; (R)-S-Lactoylglutathione; 2-Hydroxyethylenedicarboxylate; 2-(alpha-Hydroxyethyl)thiamine diphosphate; Acetyl adenylate; 2-Propylmalate; Enzyme N6-(lipoyl)lysine; Enzyme N6-(dihydrolipoyl)lysine; [Dihydrolipoyllysine-residue acetyltransferase] S-acetyldihydrolipoyllysine

[Modules complete in this genome]
* Phosphate acetyltransferase-acetate kinase pathway, acetyl-CoA => acetate (M00579)
* Pyruvate oxidation, pyruvate => acetyl-CoA (M00307)

[Related pathways]
* Glycolysis / Gluconeogenesis; Citrate cycle (TCA cycle); Fatty acid biosynthesis; Alanine, aspartate and glutamate metabolism; Glycine, serine and threonine metabolism; Valine, leucine and isoleucine biosynthesis; Lysine biosynthesis; Glyoxylate and dicarboxylate metabolism; Propanoate metabolism; Butanoate metabolism; Nicotinate and nicotinamide metabolism
